One subsystem of 1946415.0 (lanl/friendlyNets), a genome-scale metabolic model of Dialister sp. UBA1703: 9 reactions and 6 genes.
The model file names no subsystems; reactions are grouped by the subsystem or pathway that their identifiers have in BiGG, VMH, KEGG or MetaCyc, so a group may be only a fragment of its pathway.

1. 5-methyltetrahydrofolate:NADP+ oxidoreductase, EC 1.5.1.20
   NADP + 5-Methyltetrahydrofolate <=> NADPH + 5-10-Methylenetetrahydrofolate + H+  (cytosol)
   Genes: MCI6792770.1

2. 5,10-methylenetetrahydrofolate:NADP+ oxidoreductase, EC 1.5.1.5
   NADP + 5-10-Methylenetetrahydrofolate <=> 5-10-Methenyltetrahydrofolate + NADPH  (cytosol)
   Genes: MCI6792551.1

3. 5,10-Methenyltetrahydrofolate 5-hydrolase(decyclizing), EC 3.5.4.9
   H2O + 5-10-Methenyltetrahydrofolate <=> H+ + 10-Formyltetrahydrofolate  (cytosol)
   Genes: MCI6792551.1

4. rxn03005, EC 2.1.2.2
   N-Formyl-GAR + 2 H+ + Tetrahydrofolate <=> GAR + H2O + 5-10-Methenyltetrahydrofolate  (cytosol)
   Genes: MCI6791605.1

5. S-Aminomethyldihydrolipoylprotein:(6S)-tetrahydrofolate aminomethyltransferase (ammonia-forming), EC 2.1.2.10
   H2O + 5-10-Methenyltetrahydrofolate <=> H+ + 5-Formyltetrahydrofolate  (cytosol)
   Genes: MCI6792993.1

6. 5-Formyltetrahydrofolate cyclo-ligase (ADP-forming), EC 6.3.3.2
   5-Formyltetrahydrofolate + ATP => ADP + Phosphate + 5-10-Methenyltetrahydrofolate  (cytosol)
   Genes: MCI6792583.1

7. Dihydrofolate:NADP+ oxidoreductase, EC 1.5.1.3
   Folate + NADPH + H+ => NADP + Dihydrofolate  (cytosol)

8. 5,6,7,8-Tetrahydrofolate:NADP+ oxidoreductase, EC 1.5.1.3
   NADPH + H+ + Dihydrofolate => NADP + Tetrahydrofolate  (cytosol)

9. Formate:tetrahydrofolate ligase (ADP-forming), EC 6.3.4.3
   ATP + Formate + Tetrahydrofolate => ADP + Phosphate + 10-Formyltetrahydrofolate  (cytosol)
   Genes: MCI6792550.1

Subsystem: One carbon pool by folate